Path2Models BMID000000140489: Folate biosynthesis
Organism: Cyclobacterium marinum (strain ATCC 25205 / DSM 745)
27 reactions and 25 genes.
The model assigns no subsystems; reactions are grouped by the KEGG pathway of their KEGG reaction, so a group may be only a fragment of its pathway. Arrows are two-way because the pipeline did not curate directions.

1. dihydrofolate:NAD+ oxidoreductase (MNXR14999_i), EC 1.5.1.3
   H(+) + NADH(2-) + folate <=> dihydrofolate(2-) + NAD(+)  (intracellular)
   Genes: Cycma_3028

2. 5,6,7,8-tetrahydrofolate:NAD+ oxidoreductase (MNXR14705_i), EC 1.5.1.3
   H(+) + NADH(2-) + dihydrofolate(2-) <=> (6S)-5,6,7,8-tetrahydrofolate + NAD(+)  (intracellular)
   Genes: Cycma_3028

3. 5,6,7,8-tetrahydrofolate:NAD+ oxidoreductase (MNXR14706_i), EC 1.5.1.3
   2 H(+) + 2 NADH(2-) + folate <=> (6S)-5,6,7,8-tetrahydrofolate + 2 NAD(+)  (intracellular)
   Genes: Cycma_3028

4. 5,6,7,8-tetrahydrofolate:NADP+ oxidoreductase (MNXR1561_i), EC 1.5.1.3
   H(+) + dihydrofolate(2-) + NADPH <=> NADP(+) + (6S)-5,6,7,8-tetrahydrofolate  (intracellular)
   Genes: Cycma_3028 or MetaCyc_GHDK_4961_MONOMER

5. dihydrofolate:NADP+ oxidoreductase (MNXR2269_i), EC 1.5.1.3
   H(+) + NADPH + folate <=> dihydrofolate(2-) + NADP(+)  (intracellular)
   Genes: Cycma_3028

6. 7,8-dihydropteroate:L-glutamate ligase (ADP-forming) (MNXR32670_i), EC 6.3.2.12, 6.3.2.17
   H(+) + dihydrofolate(2-) + ADP + phosphate <=> ATP + L-glutamate + 7,8-dihydropteroate  (intracellular)
   Genes: Cycma_4258 or MetaCyc_GHDK_4304_MONOMER

7. 2-amino-4-hydroxy-6-hydroxymethyl-7,8-dihydropteridine-diphosphate:4-aminobenzoate 2-amino-4-hydroxydihydropteridine-6-methenyltransferase (MNXR55231_i), EC 2.5.1.15
   2-Amino-4-hydroxy-6-hydroxymethyl-7,8-dihydropteridine diphosphate + 4-aminobenzoate <=> diphosphate(3-) + 7,8-dihydropteroate  (intracellular)
   Genes: Cycma_2526 or MetaCyc_GHDK_2552_MONOMER

8. 2-amino-4-hydroxy-6-hydroxymethyl-7,8-dihydropteridine:4-aminobenzoate 2-amino-4-hydroxydihydropteridine-6-methenyltransferase (MNXR1587_i), EC 2.5.1.15
   H2O + 7,8-dihydropteroate <=> 4-aminobenzoate + 2-amino-6-(hydroxymethyl)-7,8-dihydropteridin-4-ol  (intracellular)
   Genes: Cycma_2526

9. ATP:2-amino-4-hydroxy-6-hydroxymethyl-7,8-dihydropteridine 6'-pyrophosphotransferase (MNXR55638_i), EC 2.7.6.3
   H(+) + 2-Amino-4-hydroxy-6-hydroxymethyl-7,8-dihydropteridine diphosphate + AMP <=> ATP + 2-amino-6-(hydroxymethyl)-7,8-dihydropteridin-4-ol  (intracellular)
   Genes: Cycma_0909 or MetaCyc_GHDK_916_MONOMER

10. 2-amino-4-hydroxy-6-(D-erythro-1,2,3-trihydroxypropyl)-7,8-dihydropteridine glycolaldehyde-lyase (MNXR1567_i), EC 4.1.2.25
   7,8-dihydroneopterin <=> glycolaldehyde + 2-amino-6-(hydroxymethyl)-7,8-dihydropteridin-4-ol  (intracellular)
   Genes: Cycma_2649 or MetaCyc_GHDK_2680_MONOMER

11. 4-amino-4-deoxychorismate pyruvate-lyase (MNXR467_i), EC 4.1.3.38
   H(+) + pyruvate + 4-aminobenzoate <=> 4-amino-4-deoxychorismate(1-)  (intracellular)
   Genes: MetaCyc_GHDK_2958_MONOMER

12. chorismate:L-glutamine aminotransferase (MNXR30623_i), EC 2.6.1.85
   chorismate(2-) + L-glutamine zwitterion <=> 4-amino-4-deoxychorismate(1-) + L-glutamate  (intracellular)
   Genes: Cycma_3055 or MetaCyc_GHDK_3147_MONOMER

13. Tetrahydrofolyl-[Glu](n):L-glutamate gamma-ligase (ADP-forming) (MNXR36005_i), EC 6.3.2.17
   Tetrahydrofolyl-[Glu](n) + ATP + L-glutamate <=> Tetrahydrofolyl-[Glu](n) + ADP + phosphate  (intracellular)
   Genes: Cycma_4258

14. Tetrahydrofolate:L-glutamate gamma-ligase (ADP-forming) (MNXR55940_i), EC 6.3.2.17
   ATP + (6S)-5,6,7,8-tetrahydrofolate + L-glutamate <=> a tetrahydrofolate-glutamate + ADP + phosphate  (intracellular)
   Genes: Cycma_4258

15. GTP 8,9-lyase (cyclic pyranopterin monophosphate-forming) (MNXR61132_i), EC 4.1.99.18
   H2O + GTP <=> diphosphate(3-) + cyclic pyranopterin monophosphate hydrate  (intracellular)
   Genes: Cycma_4122 or Cycma_4794

16. R09395 (MNXR61133_i)
   cyclic pyranopterin monophosphate hydrate + 2 a sulfur acceptor <=> Molybdopterin  (intracellular)
   Genes: Cycma_4123 or Cycma_4124

17. R04638 (MNXR1717_i), EC 3.6.1.-, 3.6.1.n4
   H2O + 7,8-dihydroneopterin 3'-triphosphate(4-) <=> H(+) + diphosphate(3-) + 7,8-dihydroneopterin 3'-phosphate(2-)  (intracellular)

18. R04621 (MNXR1716_i), EC 3.6.1.-
   phosphate + 7,8-dihydroneopterin <=> 7,8-dihydroneopterin 3'-phosphate(2-) + H2O  (intracellular)

19. 5,6,7,8-tetrahydrofolate:NADP+ oxidoreductase (MNXR14707_i), EC 1.5.1.3
   2 H(+) + 2 NADPH + folate <=> 2 NADP(+) + (6S)-5,6,7,8-tetrahydrofolate  (intracellular)
   Genes: Cycma_3028

20. 7-aminomethyl-7-carbaguanine:NADP+ oxidoreductase (MNXR8748_i), EC 1.7.1.13
   3 H(+) + 7-cyano-7-deazaguanine + 2 NADPH <=> 7-ammoniomethyl-7-deazaguanine + 2 NADP(+)  (intracellular)

21. GTP 8,9-hydrolase (MNXR59148_i), EC 3.5.4.16
   H(+) + H2O + GTP <=> Formamidopyrimidine nucleoside triphosphate  (intracellular)
   Genes: Cycma_0977 or Cycma_2475

22. formamidopyrimidine nucleoside triphosphate amidohydrolase (MNXR59764_i), EC 3.5.4.16
   H2O + Formamidopyrimidine nucleoside triphosphate <=> 2 H(+) + formate + triaminopyrimidine triphosphate  (intracellular)
   Genes: Cycma_0977 or Cycma_2475

23. 2,5-Diaminopyrimidine nucleoside triphosphate mutase (MNXR59765_i), EC 3.5.4.16
   H(+) + triaminopyrimidine triphosphate <=> 2,5-Diamino-6-(5'-triphosphoryl-3',4'-trihydroxy-2'-oxopentyl)- amino-4-oxopyrimidine  (intracellular)
   Genes: Cycma_0977 or Cycma_2475

24. 2-Amino-4-hydroxy-6-(erythro-1,2,3-trihydroxypropyl) dihydropteridine triphosphate hydrolase (MNXR59688_i), EC 3.5.4.16
   H(+) + H2O + 7,8-dihydroneopterin 3'-triphosphate(4-) <=> 2,5-Diamino-6-(5'-triphosphoryl-3',4'-trihydroxy-2'-oxopentyl)- amino-4-oxopyrimidine  (intracellular)
   Genes: Cycma_0977 or Cycma_2475

25. 2-Amino-4-hydroxy-6-(erythro-1,2,3-trihydroxypropyl) dihydropteridine triphosphate phosphohydrolase (alkaline optimum) (MNXR603_i), EC 3.1.3.1
   3 H2O + 7,8-dihydroneopterin 3'-triphosphate(4-) <=> 2 H(+) + 3 phosphate + 7,8-dihydroneopterin  (intracellular)
   Genes: Cycma_3807 or Cycma_4696 or Cycma_4699 or Cycma_4700

26. 2-amino-4-hydroxy-6-(erythro-1,2,3-trihydroxypropyl) dihydropteridine triphosphate lyase (MNXR4511_i), EC 4.2.3.12
   H(+) + triphosphate(4-) + 6-pyruvoyl-5,6,7,8-tetrahydropterin <=> H(+) + 7,8-dihydroneopterin 3'-triphosphate(4-)  (intracellular)
   Genes: Cycma_0976 or Cycma_2845

27. 7,8-dihydroneopterin 3'-triphosphate acetaldehyde-lyase (6-carboxy-5,6,7,8-tetrahydropterin and triphosphate-forming) (MNXR19140_i), EC 4.1.2.50
   H(+) + H2O + 7,8-dihydroneopterin 3'-triphosphate(4-) <=> 2 H(+) + 6-carboxy-5,6,7,8-tetrahydropterin + triphosphate(4-) + acetaldehyde  (intracellular)
   Genes: Cycma_0976 or Cycma_2845